One subsystem of AGORA2 Staphylococcus aureus M1578, a genome-scale metabolic model of Staphylococcus aureus M1578, version 2.01: 13 reactions and 16 genes.

1. N-Acetylneuraminate lyase, EC 4.1.3.3
   N-acetylneuraminate → N-acetyl-D-mannosamine + Pyruvate  (cytosol)
   Genes: UES_RS05385

2. N-Acetyl-D-Mannosamine Kinase, EC 2.7.1.60
   N-acetyl-D-mannosamine + ATP → N-acetyl-D-mannosamine 6-phosphate(2-) + ADP + H+  (cytosol)
   Genes: UES_RS05390

3. N-acetylmannosamine 6-phosphate epimerase, EC 5.1.3.9
   N-acetyl-D-mannosamine 6-phosphate(2-) ⇌ N-acetyl-D-glucosamine 6-phosphate(2-)  (cytosol)
   Genes: UES_RS05400

4. N-Acetylglucosamine-6-Phosphate Deacetylase, EC 3.5.1.25
   N-acetyl-D-glucosamine 6-phosphate(2-) + H2O → Acetate + D-Glucosamine 6-phosphate  (cytosol)
   Genes: UES_RS07235

5. Glucosamine-6-Phosphate Deaminase, EC 3.5.99.6
   D-Glucosamine 6-phosphate + H2O → D-Fructose 6-phosphate + Ammonium  (cytosol)
   Genes: UES_RS06585

6. Glutamine-Fructose-6-Phosphate Transaminase, EC 2.6.1.16
   D-Fructose 6-phosphate + L-glutamine → D-Glucosamine 6-phosphate + L-glutamate  (cytosol)
   Genes: 1158506.3.2062.peg

7. UDP-N-acetyl-D-glucosamine 2-epimerase (Hydrolysis), EC 3.2.1.183, 5.1.3.14, 5.1.3.7
   H2O + UDP-N-acetyl-alpha-D-glucosamine(2-) ⇌ N-acetyl-D-mannosamine + H+ + UDP  (cytosol)
   Genes: UES_RS04605 or UES_RS14305 or UES_RS04650

8. UDP-N-Acetylglucosamine Diphosphorylase, EC 2.7.7.23
   N-Acetyl-D-glucosamine 1-phosphate + H+ + UTP → Diphosphate + UDP-N-acetyl-alpha-D-glucosamine(2-)  (cytosol)
   Genes: 1158506.3.420_5_4.peg

9. UDP-N-acetylglucosamine 2-epimerase, EC 5.1.3.14
   UDP-N-acetyl-alpha-D-glucosamine(2-) ⇌ UDP-N-acetyl-D-mannosamine  (cytosol)
   Genes: UES_RS04650 or UES_RS14305 or UES_RS04605

10. beta-1,4-N-acetylmannosaminyltransferase, EC 2.4.1.187
   UDP-N-acetyl-D-mannosamine + Undecaprenyl diphospho N-acetyl-glucosamine ⇌ N-Acetyl-beta-D-mannosaminyl-1,4-N-acetyl-D- glucosaminyldiphosphoundecaprenol + H+ + UDP  (cytosol)
   Genes: UES_RS06910

11. UDP-N-acetyl-D-mannosamine oxidoreductase, EC 1.1.1.336
   H2O + 2 NAD+ + UDP-N-acetyl-D-mannosamine → 3 H+ + 2 NADH + UDP-N-acetyl-D-mannosaminouronate  (cytosol)
   Genes: UES_RS04645

12. UDP-N-Acetylglucosamine 4-Epimerase, EC 5.1.3.7
   UDP-N-acetyl-alpha-D-glucosamine(2-) ⇌ UDP-N-acetyl-D-galactosamine(2-)  (cytosol)
   Genes: UES_RS04465 or UES_RS04640

13. UDP-N-acetylglucosamine 1-carboxyvinyltransferase (EC 2.5.1.7)
   Phosphoenolpyruvate + UDP-N-acetyl-alpha-D-glucosamine(2-) ⇌ phosphate + UDP-N-acetyl-3-O-(1-carboxyvinyl)-D-glucosamine  (cytosol)
   Genes: UES_RS14250 or UES_RS14370

Genes: UES_RS05385, UES_RS07235, UES_RS05400, UES_RS05390, UES_RS06585, 1158506.3.2062.peg, UES_RS06910, UES_RS04645, UES_RS04650, UES_RS14305, UES_RS04605, UES_RS04465, UES_RS04640, UES_RS14250, UES_RS14370, 1158506.3.420_5_4.peg

Subsystem: Aminosugar metabolism